Porphyrin and chlorophyll metabolism in an organism that the file does not name
Subsystem of Lreuteri_530 (Lactobacillus_reuteri_MM41A_GEM), a genome-scale metabolic model of an organism that the file does not name. It holds 3 reactions and 4 genes.
The model file names no subsystems; reactions are grouped by the subsystem or pathway that their identifiers have in BiGG, VMH, KEGG or MetaCyc, so a group may be only a fragment of its pathway.

- 2 Cob(II)yrinate a,c diamide + NADH → 2 Cob(I)yrinate a,c diamide + H+ + NAD+ in the cytosol. Cob(II)yrinate a,c diamide <=> Cob(I)yrinate a,c diamide, encoded by LAR_RS09155.
- ATP + Cob(I)yrinate a,c diamide + H2O → Adenosyl cobyrinate diamide + Phosphate + Diphosphate in the cytosol. Cob(I)yrinate a,c diamide <=>  Adenosyl cobyrinate a,c diamide, encoded by RLRE00244 [LAR_RS09210] or RLRE00256 [LAR_RS09150].
- Adenosyl cobyrinate diamide + 4 ATP + 4 L-Glutamine + 4 H2O → adenosyl-cobyric acid + 4 ADP + 4 L-Glutamate + 4 H+ + 4 Phosphate in the cytosol. Adenosyl cobyrinate a,c diamide  <=> Adenosyl cobyrinate hexaamide, encoded by RLRE00276 [LAR_RS09050].

Genes: RLRE00244, RLRE00256, RLRE00276, LAR_RS09155